One subsystem of SRR9205593.asm1 (Gibbons-Lab/2021_microbiome_course_data), a genome-scale metabolic model of an organism or community that the file does not name: 11 reactions and 9 genes.
The model file names no subsystems; reactions are grouped by the subsystem or pathway that their identifiers have in BiGG, VMH, KEGG or MetaCyc, so a group may be only a fragment of its pathway.

1. Aldehyde dehydrogenase  aminoacetaldehyde  NAD
   Aminoacetaldehyde C2H5NO + H2O + NAD+ → Glycine + 2 H+ + NADH  (cytosol)

2. Arabinose reductase, EC 1.1.1.2, 1.1.1.21
   L-Arabinose + H+ + NADPH ⇌ L Arabinitol + NADP+  (cytosol)
   Genes: k141_37_41

3. Galactarate dehydratase, EC 4.2.1.42
   D Galactarate → 5 Dehydro 4 deoxy D glucarate + H2O  (cytosol)
   Genes: k141_32_91

4. 5 dehydro 4 deoxyglucarate aldolase, EC 4.1.2.20
   5 Dehydro 4 deoxy D glucarate → 2 Hydroxy 3 oxopropanoate + Pyruvate  (cytosol)

5. 2 hydroxy 3 oxopropionate reductase  NAD, EC 1.1.1.60
   (R)-Glycerate + NAD+ ⇌ 2 Hydroxy 3 oxopropanoate + H+ + NADH  (cytosol)

6. Glyoxalate carboligase, EC 4.1.1.47
   2 Glyoxylate + H+ → 2 Hydroxy 3 oxopropanoate + CO2  (cytosol)
   Genes: k141_106_39

7. Gluconokinase, EC 2.7.1.12
   ATP + D Gluconate ⇌ 6-Phospho-D-gluconate + ADP + H+  (cytosol)
   Genes: k141_85_62

8. Inositol catabolic reactions  lumped
   2-Inosose + ATP → ADP + Dihydroxyacetone phosphate + 2 H+ + Malonate semialdehyde  (cytosol)
   Genes: k141_106_39 and k141_110_17 and k141_33_27

9. Alpha N arabinofuranosidase
   Alpha L Arabinan + 3 H2O → 3 L-Arabinose  (extracellular space)
   Genes: k141_56_13

10. B phosphoglucomutase, EC 5.4.2.6
   Beta D glucose 6 phosphate ⇌ Beta D Glucose 1 phosphate  (cytosol)
   Genes: k141_31_3

11. Succinate dehydrogenase
   FADH2 [cytosol] + 2 H+ [extracellular space] + Menaquinone 7 [cytosol] → FAD [cytosol] + 2 H+ [cytosol] + Menaquinol 7 [cytosol]
   Genes: k141_113_2

Genes: k141_37_41, k141_32_91, k141_106_39, k141_85_62, k141_110_17, k141_33_27, k141_56_13, k141_31_3, k141_113_2

Subsystem: Carbohydrates and related molecules